One subsystem of Lactobacillus helveticus strain MB2-1 (Tjmoutinho/Lactobacillus), a genome-scale metabolic model of Lactobacillus helveticus: 11 reactions and 12 genes.
The model file names no subsystems; reactions are grouped by the subsystem or pathway that their identifiers have in BiGG, VMH, KEGG or MetaCyc, so a group may be only a fragment of its pathway.

- Acetyl-CoA + L-Serine → CoA + O-Acetyl-L-serine in the cytosol. acetyl-CoA:L-serine O-acetyltransferase (EC 2.3.1.30), encoded by 1587_._23_._peg_._2273.
- H2S + O-Acetyl-L-serine → Acetate + L-Cysteine in the cytosol. O3-acetyl-L-serine:hydrogen-sulfide 2-amino-2-carboxyethyltransferase (EC 2.5.1.47, 2.5.1.65), encoded by 1587_._23_._peg_._1586.
- H2O + L-Cysteine → NH3 + Pyruvate + H+ + H2S in the cytosol. L-Cysteine hydrogen-sulfide-lyase (deaminating; pyruvate-forming) (EC 4.1.99.1, 4.4.1.1, 4.4.1.28), encoded by 1587_._23_._peg_._2274.
- H2O + 5-Methylthioadenosine ⇌ Adenine + 5-Methylthio-D-ribose in the cytosol. Methylthioadenosine methylthioribohydrolase (EC 3.2.2.16, 3.2.2.9), encoded by 1587_._23_._peg_._941 and 1587_._23_._peg_._941.
- H2O + S-Adenosyl-homocysteine ⇌ Adenine + S-Ribosylhomocysteine in the cytosol. S-Adenosyl-L-homocysteine homocysteinylribohydrolase (EC 3.2.2.9), encoded by 1587_._23_._peg_._941 and 1587_._23_._peg_._941.
- Homocysteine + 5-Methyltetrahydropteroyltri-L-glutamate ⇌ L-Methionine + Tetrahydropteroyltri-L-glutamate in the cytosol. 5-Methyltetrahydropteroyltri-L-glutamate:L-homocysteine S-methyltransferase (EC 2.1.1.14), encoded by 1587_._23_._peg_._2285.
- H2O + ATP + L-Methionine → Phosphate + PPi + S-Adenosyl-L-methionine + H+ in the cytosol. ATP:L-methionine S-adenosyltransferase (EC 2.5.1.6), encoded by 1587_._23_._peg_._2082.
- S-Adenosyl-L-methionine + Homocysteine → S-Adenosyl-homocysteine + L-Methionine + H+ in the cytosol. S-Adenosyl-L-methionine:L-homocysteine S-methyltransferase (EC 2.1.1.10), encoded by 1587_._23_._peg_._1325.
- L-Glutamate + 4-methylthio 2-oxobutyrate ⇌ 2-Oxoglutarate + L-Methionine in the cytosol. 2-keto-4-methylthiobutyrate transamination (EC 2.6.1.5, 2.6.1.57), encoded by 1587_._23_._peg_._595.
- NAD + 3-Mercaptolactate ⇌ NADH + H+ + Mercaptopyruvate in the cytosol. 3-Mercaptolactate:NAD+ oxidoreductase (EC 1.1.1.27), encoded by 1587_._23_._peg_._1123 or 1587_._23_._peg_._1908 or 1587_._23_._peg_._280.
- Succinyl-CoA + L-Homoserine → CoA + O-Succinyl-L-homoserine in the cytosol. Succinyl-CoA:L-homoserine O-succinyltransferase (EC 2.3.1.46), encoded by 1587_._23_._peg_._1585.

Subsystem: Cysteine and methionine metabolism